Arginine and proline metabolism in an organism or community that the file does not name
Subsystem of The Consensus Genome-Scale Metabolic Model of Yeast (ModelSEED/ModelSEEDDatabase), a genome-scale metabolic model of an organism or community that the file does not name. It holds 32 reactions and 18 genes.

1. adenosylmethionine decarboxylase, EC 4.1.1.50
   H+ + S-adenosyl-L-methionine -> CO2 + S-adenosylmethioninamine  (cytoplasm)
   Genes: COBRAProtein767 [SPE2]
   Evidence: PMID 3087344
   KEGG R00178; MetaNetX MNXR95455

2. spermidine synthase, EC 2.5.1.16
   putrescine + S-adenosylmethioninamine -> 5'-S-methyl-5'-thioadenosine + H+ + spermidine  (cytoplasm)
   Genes: COBRAProtein893 [SPE3]
   KEGG R01920; MetaNetX MNXR95860

3. spermine synthase, EC 2.5.1.22
   S-adenosylmethioninamine + spermidine -> 5'-S-methyl-5'-thioadenosine + H+ + spermine  (cytoplasm)
   Genes: COBRAProtein604 [SPE4]
   KEGG R02869; MetaNetX MNXR96042

4. poylamine oxidase, EC 1.5.3.17
   H2O + oxygen + spermine -> 3-aminopropanal + hydrogen peroxide + spermidine  (cytoplasm)
   Genes: COBRAProtein673 [FMS1]
   Evidence: PMID 12670477
   MetaNetX MNXR103059

5. aldehyde dehydrogenase (acetylaldehyde, NAD), EC 1.2.1.5
   acetaldehyde + H2O + NAD -> acetate + 2 H+ + NADH  (mitochondrion)
   Genes: COBRAProtein837 [ALD4]
   Evidence: PMID 15256563
   KEGG R00710; MetaNetX MNXR95749

6. aldehyde dehydrogenase (acetylaldehyde, NADP), EC 1.2.1.5
   acetaldehyde + H2O + NADP(+) -> acetate + 2 H+ + NADPH  (mitochondrion)
   Genes: COBRAProtein274 [ALD5] or COBRAProtein837 [ALD4]
   Evidence: PMID 15256563
   KEGG R00711; MetaNetX MNXR95750

7. aldehyde dehydrogenase (indole-3-acetaldehyde, NAD), EC 1.2.1.5
   H2O + indol-3-ylacetaldehyde + NAD -> 2 H+ + indole-3-acetate + NADH  (mitochondrion)
   Genes: COBRAProtein837 [ALD4]
   KEGG R02678; MetaNetX MNXR95744

8. aldehyde dehydrogenase (indole-3-acetaldehyde, NADP), EC 1.2.1.5
   H2O + indol-3-ylacetaldehyde + NADP(+) -> 2 H+ + indole-3-acetate + NADPH  (mitochondrion)
   Genes: COBRAProtein274 [ALD5] or COBRAProtein837 [ALD4]
   Evidence: PMID 9675847
   MetaNetX MNXR95746

9. Aminobutyraldehyde dehydrogenase, EC 1.2.1.5
   4-aminobutanal + H2O + NAD -> gamma-aminobutyrate + 2 H+ + NADH  (mitochondrion)
   Genes: COBRAProtein837 [ALD4]
   KEGG R02549; MetaNetX MNXR95191

10. arginase, EC 3.5.3.1
   H2O + L-arginine -> ornithine + urea  (cytoplasm)
   Genes: COBRAProtein858 [CAR1]
   MetaNetX MNXR95945

11. ornithine decarboxylase, EC 4.1.1.17
   H+ + ornithine -> CO2 + putrescine  (cytoplasm)
   Genes: COBRAProtein549 [SPE1]
   MetaNetX MNXR102209

12. ornithine transaminase, EC 2.6.1.13
   2-oxoglutarate + ornithine -> L-glutamate + L-glutamic 5-semialdehyde  (cytoplasm)
   Genes: COBRAProtein646 [CAR2]
   MetaNetX MNXR102220

13. aspartate transaminase, EC 2.6.1.1
   2-oxoglutarate + L-aspartate <-> L-glutamate + oxaloacetate  (cytoplasm)
   Genes: COBRAProtein586 [AAT2]
   Evidence: PMID 1859361
   KEGG R00355; MetaNetX MNXR96079

14. glutamate 5-kinase, EC 2.7.2.11
   ATP + L-glutamate -> ADP + L-gamma-glutamyl phosphate  (cytoplasm)
   Genes: COBRAProtein197 [PRO1]
   KEGG R00239; MetaNetX MNXR100277

15. glutamate-5-semialdehyde dehydrogenase, EC 1.2.1.41
   H+ + L-gamma-glutamyl phosphate + NADPH -> L-glutamic 5-semialdehyde + NADP(+) + phosphate  (cytoplasm)
   Genes: COBRAProtein831 [PRO2]
   KEGG R03313; MetaNetX MNXR99896

16. aldehyde dehydrogenase (acetaldehyde, NADP), EC 1.2.1.4
   acetaldehyde + H2O + NADP(+) -> acetate + 2 H+ + NADPH  (cytoplasm)
   Genes: COBRAProtein849 [ALD6]
   Evidence: PMID 15256563
   KEGG R00711; MetaNetX MNXR95750

17. aldehyde dehydrogenase (indole-3-acetaldehyde, NADP), EC 1.2.1.4
   H2O + indol-3-ylacetaldehyde + NADP(+) -> 2 H+ + indole-3-acetate + NADPH  (cytoplasm)
   Genes: COBRAProtein849 [ALD6]
   MetaNetX MNXR95746

18. cytosine deaminase, EC 3.5.4.1
   cytosine + H+ + H2O -> ammonium + uracil  (cytoplasm)
   Genes: COBRAProtein892 [FCY1]
   MetaNetX MNXR96927

19. L-1-pyrroline-3-hydroxy-5-carboxylate dehydrogenase, EC 1.2.1.88
   1-pyrroline-3-hydroxy-5-carboxylic acid + 2 H2O + NAD <-> erythro-4-hydroxy-L-glutamic acid + H+ + NADH  (mitochondrion)
   Genes: COBRAProtein401 [PUT2]
   KEGG R04444; MetaNetX MNXR102616

20. L-4-hydroxyglutamate semialdehyde dehydrogenase, EC 1.2.1.88
   H2O + L-4-hydroxyglutamic semialdehyde + NAD <-> erythro-4-hydroxy-L-glutamic acid + 2 H+ + NADH  (mitochondrion)
   Genes: COBRAProtein401 [PUT2]
   KEGG R05051; MetaNetX MNXR95015

21. L-erythro-4-hydroxyglutamate:2-oxoglutarate aminotransferase, EC 2.6.1.1
   2-oxoglutarate + erythro-4-hydroxy-L-glutamic acid -> 4-hydroxy-2-oxoglutarate + L-glutamate  (mitochondrion)
   Genes: COBRAProtein536 [AAT1]
   MetaNetX MNXR97908

22. 1-pyrroline-5-carboxylate dehydrogenase, EC 1.2.1.88
   1-pyrroline-5-carboxylate + 2 H2O + NAD <-> H+ + L-glutamate + NADH  (mitochondrion)
   Genes: COBRAProtein401 [PUT2]
   Evidence: PMID 387737
   MetaNetX MNXR102301

23. aspartate transaminase, EC 2.6.1.1
   L-glutamate + oxaloacetate -> 2-oxoglutarate + L-aspartate  (mitochondrion)
   Genes: COBRAProtein536 [AAT1]
   Evidence: PMID 1482685
   KEGG R00355; MetaNetX MNXR96079

24. L-erythro-4-hydroxyglutamate:2-oxoglutarate aminotransferase, EC 2.6.1.1
   2-oxoglutarate + erythro-4-hydroxy-L-glutamic acid -> 4-hydroxy-2-oxoglutarate + L-glutamate  (cytoplasm)
   Genes: COBRAProtein586 [AAT2]
   MetaNetX MNXR97908

25. L-hydroxyproline reductase (NADP), EC 1.5.1.2
   1-pyrroline-3-hydroxy-5-carboxylic acid + 2 H+ + NADPH -> L-proline + NADP(+)  (cytoplasm)
   Genes: COBRAProtein258 [PRO3]
   KEGG R03293; MetaNetX MNXR100699

26. poylamine oxidase, EC 1.5.3.17
   H2O + N(1)-acetylspermine + oxygen -> 3-aminopropanal + hydrogen peroxide + N(1)-acetylspermidine  (cytoplasm)
   Genes: COBRAProtein673 [FMS1]
   Evidence: PMID 12670477
   MetaNetX MNXR103058

27. polyamine oxidase, EC 1.5.3.17
   H2O + N(1)-acetylspermidine + oxygen -> 3-aminopropanal + hydrogen peroxide + N-acetylputrescine  (cytoplasm)
   Genes: COBRAProtein673 [FMS1]
   Evidence: PMID 12670477
   MetaNetX MNXR103057

28. proline oxidase (NAD), EC 1.5.5.2
   FAD + L-proline -> 1-pyrroline-5-carboxylate + FADH2  (mitochondrion)
   Genes: COBRAProtein603 [PUT1]
   MetaNetX MNXR103187

29. pyrroline-5-carboxylate reductase, EC 1.5.1.2
   1-pyrroline-5-carboxylate + 2 H+ + NADPH -> L-proline + NADP(+)  (cytoplasm)
   Genes: COBRAProtein258 [PRO3]
   MetaNetX MNXR102302

30. aspartate transaminase, EC 2.6.1.1
   2-oxoglutarate + L-aspartate <-> L-glutamate + oxaloacetate  (peroxisome)
   Genes: COBRAProtein586 [AAT2]
   Evidence: PMID 9288922
   KEGG R00355; MetaNetX MNXR96079

31. tyrosine transaminase, EC 2.6.1.1
   3-(4-hydroxyphenyl)pyruvate + L-glutamate -> 2-oxoglutarate + L-tyrosine  (peroxisome)
   Genes: COBRAProtein586 [AAT2]
   KEGG R00734; MetaNetX MNXR105000

32. L-erythro-4-hydroxyglutamate:2-oxoglutarate aminotransferase, EC 2.6.1.1
   2-oxoglutarate + erythro-4-hydroxy-L-glutamic acid -> 4-hydroxy-2-oxoglutarate + L-glutamate  (peroxisome)
   Genes: COBRAProtein586 [AAT2]
   MetaNetX MNXR97908